One subsystem of athaliana_plastidial_thylakoid_052324 (samseaver/omic_amn_mm), a genome-scale metabolic model of Arabidopsis thaliana: 10 reactions and 11 genes.
The model file names no subsystems; reactions are grouped by the subsystem or pathway that their identifiers have in BiGG, VMH, KEGG or MetaCyc, so a group may be only a fragment of its pathway.

1. 1-(5-Phospho-D-ribosyl)-ATP:pyrophosphate phosphoribosyl-transferase, EC 2.4.2.17
   ATP + PRPP -> Phosphoribosyl-ATP + PPi + H+  (d0)
   Genes: ATP-PRT2 [AT1G09795] or ATP-PRT1 [AT1G58080]

2. Phosphoribosyl-ATP pyrophosphohydrolase, EC 3.6.1.31
   H2O + Phosphoribosyl-ATP -> Phosphoribosyl-AMP + PPi + 2 H+  (d0)
   Genes: AT-IE [AT1G31860]

3. 1-(5-phospho-D-ribosyl)-AMP 1,6-hydrolase, EC 3.5.4.19
   H2O + Phosphoribosyl-AMP <-> phosphoribosylformiminoaicar-phosphate  (d0)
   Genes: AT-IE [AT1G31860]

4. N-(5'-Phospho-D-ribosylformimino)-5-amino-1-, EC 5.3.1.16
   phosphoribosylformiminoaicar-phosphate <-> phosphoribulosylformimino-AICAR-phosphate  (d0)
   Genes: APG10 [AT2G36230]

5. Imidazole-glycerol-3-phosphate synthase, EC 2.4.2.-, 4.1.3.-, 4.3.2.10
   phosphoribulosylformimino-AICAR-phosphate + L-Glutamine -> AICAR + L-Glutamate + H+ + D-erythro-imidazol-glycerol-phosphate  (d0)
   Genes: AT-HF [AT4G26900] and AT-HF [AT4G26900]

6. 5-Amino-2-oxopentanoate:2-oxoglutarate aminotransferase, EC 2.6.1.9
   L-histidinol-phosphate + 2-Oxoglutarate <-> imidazole acetol-phosphate + L-Glutamate  (d0)
   Genes: HISN6B [AT1G71920] or HPA1 [AT5G10330]

7. D-erythro-1-(Imidazol-4-yl)glycerol 3-phosphate hydro-lyase, EC 4.2.1.19
   D-erythro-imidazol-glycerol-phosphate -> H2O + imidazole acetol-phosphate  (d0)
   Genes: IGPD [AT3G22425] or HISN5B [AT4G14910]

8. HISTIDPHOS-RXN, EC 3.1.3.15
   H2O + L-histidinol-phosphate -> Phosphate + L-Histidinol  (d0)
   Genes: IMPL2 [AT4G39120]

9. L-Histidinol:NAD+ oxidoreductase, EC 1.1.1.23
   L-Histidinol + NAD <-> NADH + H+ + L-Histidinal  (d0)
   Genes: HDH [AT5G63890]

10. L-Histidinal:NAD+ oxidoreductase, EC 1.1.1.23
   L-Histidinal + H2O + NAD <-> L-Histidine + NADH + 2 H+  (d0)
   Genes: HDH [AT5G63890]

Subsystem: Histidine metabolism